Pentose and glucuronate interconversions in Bacteroidales bacterium UBA4181
Subsystem of 1950545.0 (lanl/friendlyNets), a genome-scale metabolic model of Bacteroidales bacterium UBA4181. It holds 13 reactions and 12 genes.
The model file names no subsystems; reactions are grouped by the subsystem or pathway that their identifiers have in BiGG, VMH, KEGG or MetaCyc, so a group may be only a fragment of its pathway.

reaction | equation | compartment | EC | gene rule | PMID
UDP-glucose:NAD+ 6-oxidoreductase | UDP-glucose + H2O + 2 NAD <-> UDPglucuronate + 2 NADH + 3 H+ | cytosol | 1.1.1.22 | MDA3822445.1 or MDA3821764.1 | -
ATP:D-ribulose 5-phosphotransferase | D-Ribulose + ATP -> ADP + H+ + D-Ribulose5-phosphate | cytosol | 2.7.1.16, 2.7.1.47 | MDA3823622.1 | -
5-Dehydro-4-deoxy-D-glucuronate ketol-isomerase | 5-Dehydro-4-deoxy-D-glucuronate <-> 2,5-Diketo-3-deoxy-D-gluconate | cytosol | 5.3.1.17 | MDA3823512.1 | -
2-Dehydro-3-deoxy-D-gluconate:NAD+ 5-oxidoreductase | 2-keto-3-deoxygluconate + NAD <-> NADH + H+ + 2,5-Diketo-3-deoxy-D-gluconate | cytosol | 1.1.1.125, 1.1.1.127 | MDA3824285.1 | -
L-Arabinose aldose-ketose-isomerase | L-Arabinose <-> L-Ribulose | cytosol | 5.3.1.4 | MDA3823620.1 | -
ATP:L-ribulose 5-phosphotransferase | ATP + L-Ribulose -> ADP + H+ + L-ribulose-5-phosphate | cytosol | 2.7.1.16 | MDA3823622.1 | -
L-ribulose-5-phosphate 4-epimerase | L-ribulose-5-phosphate <-> D-Xylulose5-phosphate | cytosol | 5.1.3.4 | MDA3823621.1 | -
D-Galacturonate aldose-ketose-isomerase | D-Galacturonate <-> D-Tagaturonate | cytosol | 5.3.1.12 | MDA3822598.1 | -
D-Galacturonate aldose-ketose-isomerase | galacturonate <-> D-Tagaturonate | cytosol | 5.3.1.12 | MDA3822598.1 | -
ATP:L-xylulose 1-phosphotransferase | L-Lyxulose + ATP -> L-Xylulose 1-phosphate + ADP + H+ | cytosol | 2.7.1.5 | MDA3823404.1 | -
D-Mannonate:NAD+ 5-oxidoreductase | D-Mannonate + NAD <-> D-Fructuronate + NADH + H+ | cytosol | 1.1.1.57 | MDA3822601.1 or MDA3823148.1 | -
D-glucuronate aldose-ketose-isomerase | Glucuronate <-> D-Fructuronate | cytosol | 5.3.1.12 | MDA3822598.1 | -
L-lyxose aldose-ketose-isomerase | L-Lyxulose <-> L-Lyxose | cytosol | 5.3.1.- | MDA3823335.1 | -